One subsystem of Psychrobacter_sp__A1_bc48__testmultiplegenomes_RAST_fbamodel_SEED_model (TheMEMOLab/SalmonMicrobialGenomeAtlas_SMGA), a genome-scale metabolic model of Psychrobacter sp.: 6 reactions and 9 genes.
The model file names no subsystems; reactions are grouped by the subsystem or pathway that their identifiers have in BiGG, VMH, KEGG or MetaCyc, so a group may be only a fragment of its pathway.

- Isocitrate => Succinate + Glyoxalate in the cytosol_0. isocitrate glyoxylate lyase succinate forming (EC 4.1.3.1), encoded by Psychrobacter_sp._A1_bc48__testmultiplegenomes.RAST.CDS.2572.
- 2 H2O + O2 => 2 H2O2 in the cytosol_0. hydrogen-peroxide:hydrogen-peroxide oxidoreductase (EC 1.11.1.21, 1.11.1.6), encoded by Psychrobacter_sp._A1_bc48__testmultiplegenomes.RAST.CDS.2029 or Psychrobacter_sp._A1_bc48__testmultiplegenomes.RAST.CDS.928.
- H2O + 10-Formyltetrahydrofolate => Formate + H+ + Tetrahydrofolate in the cytosol_0. 10-Formyltetrahydrofolate amidohydrolase (EC 3.5.1.10), encoded by Psychrobacter_sp._A1_bc48__testmultiplegenomes.RAST.CDS.2728.
- NAD + Formate => NADH + CO2 in the cytosol_0. Formate:NAD+ oxidoreductase (EC 1.17.1.9, 1.2.1.2), encoded by Psychrobacter_sp._A1_bc48__testmultiplegenomes.RAST.CDS.1239.
- 2-Oxoglutarate + L-Glutamine + 2 H+ + 2 Reducedferredoxin => 2 L-Glutamate + 2 Oxidizedferredoxin in the cytosol_0. L-Glutamate:ferredoxin oxidoreductase (transaminating) (EC 1.4.7.1), encoded by Psychrobacter_sp._A1_bc48__testmultiplegenomes.RAST.CDS.2255.
- H2O + 2-Phosphoglycolate => Phosphate + Glycolate in the cytosol_0. 2-Phosphoglycolate phosphohydrolase (EC 3.1.3.18), encoded by Psychrobacter_sp._A1_bc48__testmultiplegenomes.RAST.CDS.157 or Psychrobacter_sp._A1_bc48__testmultiplegenomes.RAST.CDS.399 or Psychrobacter_sp._A1_bc48__testmultiplegenomes.RAST.CDS.399 or Psychrobacter_sp._A1_bc48__testmultiplegenomes.RAST.CDS.597.

Genes: Psychrobacter_sp._A1_bc48__testmultiplegenomes.RAST.CDS.2572, Psychrobacter_sp._A1_bc48__testmultiplegenomes.RAST.CDS.2029, Psychrobacter_sp._A1_bc48__testmultiplegenomes.RAST.CDS.928, Psychrobacter_sp._A1_bc48__testmultiplegenomes.RAST.CDS.1239, Psychrobacter_sp._A1_bc48__testmultiplegenomes.RAST.CDS.2728, Psychrobacter_sp._A1_bc48__testmultiplegenomes.RAST.CDS.2255, Psychrobacter_sp._A1_bc48__testmultiplegenomes.RAST.CDS.157, Psychrobacter_sp._A1_bc48__testmultiplegenomes.RAST.CDS.399, Psychrobacter_sp._A1_bc48__testmultiplegenomes.RAST.CDS.597

Subsystem: Glyoxylate and dicarboxylate metabolism